One subsystem of Model Exported from COBRA Toolbox (emilpaulitz/PCM), a genome-scale metabolic model of Arabidopsis thaliana: 10 reactions and 11 genes.

1. 6-Phosphogluconolactonase, EC 3.1.1.31
   H2O, water + Glucono-delta-lactone-6-phosphate -> H+, proton + 6-Phospho-D-gluconate  (chloroplast)
   Genes: LOC107768136 or LOC107827206

2. ATP:D-fructose-6-phosphate 1-phosphotransferase, EC 2.7.1.11
   Adenosine 5-triphosphate + H+, proton + D-Fructose 6-phosphate -> Adenosine 5-diphosphate + Fructose 1,6-bisphosphate  (chloroplast)
   Genes: LOC107776410 or LOC107800470 or LOC107810931 or NW_015932684.1_prot_XP_016479126.1_70704

3. D-Ribose 1,5-phosphomutase, EC 5.4.2.2
   alpha-D-Ribose 1-phosphate <-> 2 H+, proton + D-Ribose 5-phosphate  (chloroplast)
   Genes: PGM [At5g51820]

4. 6PG dehydrogenase, EC 1.1.1.44
   NAD+ + 6-Phospho-D-gluconate <-> NADH + CO2, carbon dioxide + Ribulose 5-phosphate  (chloroplast)
   Genes: NW_015902459.1_prot_XP_016452492.1_46726 or NW_015919670.1_prot_XP_016468858.1_61454

5. 6PG dehydrogenase, EC 1.1.1.44
   NADP+ + 6-Phospho-D-gluconate <-> NADPH + CO2, carbon dioxide + Ribulose 5-phosphate  (chloroplast)
   Genes: NW_015902459.1_prot_XP_016452492.1_46726 or NW_015919670.1_prot_XP_016468858.1_61454

6. D-glyceraldehyde 3-phosphate:NADP+ oxidoreductase, EC 1.2.1.9, 1.2.1.90
   H2O, water + NADP+ + Glyceraldehyde 3-phosphate -> NADPH + 2 H+, proton + 3-Phosphoglycerate  (chloroplast)
   Note: Imported from aragem model, gpr from Uniprot

7. beta-D-glucose:NAD+ 1-oxoreductase, EC 1.1.1.47
   NAD+ + beta-D-Glucose -> NADH + H+, proton + D-Glucono-1,5-lactone  (chloroplast)
   Genes: GRMZM2G177077_T01.CDS
   Note: Evidence and GPR from Uniprot or BRENDA

8. D-glucono-1,5-lactone lactonohydrolase, EC 3.1.1.17
   H2O, water + D-Glucono-1,5-lactone -> D-Gluconic acid  (chloroplast)
   Note: Evidence and GPR from Uniprot or BRENDA

9. ATP:D-gluconate 6-phosphotransferase, EC 2.7.1.12
   Adenosine 5-triphosphate + D-Gluconic acid -> Adenosine 5-diphosphate + 2 H+, proton + 6-Phospho-D-gluconate  (chloroplast)
   Genes: Potri.019G048200
   Note: Evidence and GPR from Uniprot or BRENDA

10. beta-D-glucose:NADP+ 1-oxoreductase, EC 1.1.1.47
   NADP+ + beta-D-Glucose -> NADPH + H+, proton + D-Glucono-1,5-lactone  (chloroplast)
   Genes: GRMZM2G177077_T01.CDS
   Note: Evidence and GPR from Uniprot or BRENDA

Genes: LOC107776410, LOC107800470, LOC107810931, NW_015932684.1_prot_XP_016479126.1_70704, NW_015902459.1_prot_XP_016452492.1_46726, NW_015919670.1_prot_XP_016468858.1_61454, LOC107768136, LOC107827206, PGM, GRMZM2G177077_T01.CDS, Potri.019G048200

Subsystem: Pentose phosphate pathway